Arginine and proline metabolism in Deinococcus geothermalis DSM 11300
Subsystem of KBase model GCF_000196275.1, a genome-scale metabolic model of Deinococcus geothermalis DSM 11300. It holds 23 reactions and 21 genes.
The model file names no subsystems; reactions are grouped by the subsystem or pathway that their identifiers have in BiGG, VMH, KEGG or MetaCyc, so a group may be only a fragment of its pathway.

reaction | equation | compartment | EC | gene rule | PMID
rxn02944_c0: N2-succinyl-L-ornithine:2-oxoglutarate 5-aminotransferase | 2-Oxoglutarate + N2-Succinyl-L-ornithine <-> L-Glutamate + N-Succinyl-L-glutamate 5-semialdehyde | cytosol | 2.6.1.13, 2.6.1.81 | DGEO_RS08780 | -
rxn00179_c0: ATP:L-glutamate 5-phosphotransferase | ATP + L-Glutamate <-> ADP + L-Glutamyl 5-phosphate | cytosol | 2.7.2.11 | DGEO_RS07675 | -
rxn02373_c0: L-glutamate-5-semialdehyde:NADP+ 5-oxidoreductase (phosphorylating) | NADPH + H+ + L-Glutamyl 5-phosphate -> NADP + Phosphate + L-Glutamate5-semialdehyde | cytosol | 1.2.1.41 | DGEO_RS07680 | -
rxn02374_c0: L-glutamate 5-semialdehyde dehydratase (spontaneous) | L-Glutamate5-semialdehyde -> H2O + H+ + 1-Pyrroline-5-carboxylate | cytosol | - | - | -
rxn09188_c0: Proline dehydrogenase | FAD + L-Proline <-> FADH2 + 1-Pyrroline-5-carboxylate | cytosol | 1.5.99.8 | DGEO_RS06965 | -
rxn00931_c0: L-Proline:NADP+ 5-oxidoreductase | NADP + L-Proline <-> NADPH + 2 H+ + 1-Pyrroline-5-carboxylate | cytosol | 1.5.1.2 | DGEO_RS06910 | -
rxn00929_c0: L-Proline:NAD+ 5-oxidoreductase | NAD + L-Proline <-> NADH + 2 H+ + 1-Pyrroline-5-carboxylate | cytosol | 1.5.1.2 | DGEO_RS06910 | -
rxn00467_c0: L-Ornithine:2-oxo-acid aminotransferase | 2-Oxoglutarate + Ornithine <-> L-Glutamate + L-Glutamate5-semialdehyde | cytosol | 2.6.1.13 | DGEO_RS08780 | -
rxn00192_c0: Acetyl-CoA:L-glutamate N-acetyltransferase | Acetyl-CoA + L-Glutamate -> CoA + H+ + N-Acetyl-L-glutamate | cytosol | 2.3.1.1 | DGEO_RS13110 and DGEO_RS06425 | -
rxn01636_c0: N2-Acetyl-L-ornithine:L-glutamate N-acetyltransferase | L-Glutamate + N-Acetylornithine <-> Ornithine + N-Acetyl-L-glutamate | cytosol | 2.3.1.35 | DGEO_RS06425 | -
rxn00469_c0: N2-Acetyl-L-ornithine amidohydrolase | H2O + N-Acetylornithine <-> Acetate + Ornithine | cytosol | 3.5.1.14, 3.5.1.16 | DGEO_RS03995 | -
rxn01019_c0: Carbamoyl-phosphate:L-ornithine carbamoyltransferase | Ornithine + Carbamoylphosphate -> Phosphate + H+ + Citrulline | cytosol | 2.1.3.3 | DGEO_RS10760 | -
rxn00470_c0: L-ornithine carboxy-lyase (putrescine-forming) | Ornithine + H+ -> CO2 + Putrescine | cytosol | 4.1.1.17 | - | -
rxn01917_c0: ATP:N-acetyl-L-glutamate 5-phosphotransferase | ATP + N-Acetyl-L-glutamate <-> ADP + n-acetylglutamyl-phosphate | cytosol | 2.7.2.8 | DGEO_RS02980 | -
rxn02465_c0: N-acetyl-L-glutamate-5-semialdehyde:NADP+ 5-oxidoreductase (phosphrylating) | NADPH + H+ + n-acetylglutamyl-phosphate -> NADP + Phosphate + 2-Acetamido-5-oxopentanoate | cytosol | 1.2.1.38 | DGEO_RS10755 and DGEO_RS06135 | -
rxn01637_c0: N2-Acetyl-L-ornithine:2-oxoglutarate aminotransferase | 2-Oxoglutarate + N-Acetylornithine <-> L-Glutamate + 2-Acetamido-5-oxopentanoate | cytosol | 2.6.1.11 | DGEO_RS08780 and DGEO_RS09780 | -
rxn00183_c0: L-Glutamate 5-semialdehyde:NAD+ oxidoreductase | H2O + NAD + L-Glutamate5-semialdehyde -> NADH + L-Glutamate + 2 H+ | cytosol | 1.2.1.88, 1.5.1.12 | DGEO_RS08555 and DGEO_RS06960 | -
rxn00405_c0: L-arginine carboxy-lyase (agmatine-forming) | L-Arginine + H+ -> CO2 + Agmatine | cytosol | 4.1.1.19 | DGEO_RS11605 | -
rxn01029_c0: Agmatine iminohydrolase | H2O + Agmatine -> NH3 + N-Carbamoylputrescine | cytosol | 3.5.3.12 | DGEO_RS02755 | -
rxn00394_c0: L-Arginine amidinohydrolase | H2O + L-Arginine -> Ornithine + Urea | cytosol | 3.5.3.1 | DGEO_RS04075 | -
rxn02359_c0: trans-4-Hydroxy-L-proline:(acceptor) oxidoreductase | FAD + trans-4-Hydroxy-L-proline <-> FADH2 + 3-Hydroxy-L-1-pyrroline-5-carboxylate | cytosol | 1.5.-.- | DGEO_RS06965 | -
rxn00002_c0: Urea-1-carboxylate amidohydrolase | H2O + 3 H+ + Allophanate -> 2 CO2 + 2 NH3 | cytosol | 3.5.1.54 | DGEO_RS11770 and DGEO_RS11765 | -
rxn00400_c0: L-Arginine,NADPH:oxygen oxidoreductase (N-(omega)-hydroxyarginine-forming) | NADPH + O2 + L-Arginine + H+ -> H2O + NADP + N-(omega)-Hydroxyarginine | cytosol | 1.14.13.39 | DGEO_RS03955 | -

Genes: DGEO_RS08780, DGEO_RS07675, DGEO_RS13110, DGEO_RS06425, DGEO_RS06965, DGEO_RS09780, DGEO_RS11605, DGEO_RS02980, DGEO_RS04075, DGEO_RS06910, DGEO_RS03995, DGEO_RS07680, DGEO_RS10755, DGEO_RS06135, DGEO_RS08555, DGEO_RS06960, DGEO_RS11770, DGEO_RS11765, DGEO_RS02755, DGEO_RS10760, DGEO_RS03955